Lysine biosynthesis in Bacteroides caccae
Subsystem of KBase model GCF_002222615.2, a genome-scale metabolic model of Bacteroides caccae. It holds 8 reactions and 5 genes.
The model file names no subsystems; reactions are grouped by the subsystem or pathway that their identifiers have in BiGG, VMH, KEGG or MetaCyc, so a group may be only a fragment of its pathway.

- LL-2,6-Diaminopimelate <=> meso-2,6-Diaminopimelate in the cytosol. LL-2,6-Diaminoheptanedioate 2-epimerase (EC 5.1.1.7), encoded by CGC64_RS14320.
- ATP + meso-2,6-Diaminopimelate + UDP-N-acetylmuramoyl-L-alanyl-D-glutamate => ADP + Phosphate + H+ + UDP-N-acetylmuramoyl-L-alanyl-D-gamma-glutamyl-meso-2-6-diaminopimelate in the cytosol. UDP-N-acetylmuramoyl-L-alanyl-D-glutamate:(L)-meso-2,6-diaminoheptanedioate gamma-ligase (ADP-forming) (EC 6.3.2.13), encoded by CGC64_RS04865.
- ATP + Ala-Ala + UDP-N-acetylmuramoyl-L-alanyl-D-gamma-glutamyl-meso-2-6-diaminopimelate => ADP + Phosphate + H+ + UDP-N-acetylmuramoyl-L-alanyl-D-glutamyl-6-carboxy-L-lysyl-D-alanyl- D-alanine in the cytosol. UDP-N-acetylmuramoyl-L-alanyl-D-glutamyl-meso-2,6-diaminoheptanedioate:D-alanyl-D-alanine ligase(ADP-forming) (EC 6.3.2.10, 6.3.2.15), no gene assigned.
- H2O + NADP + meso-2,6-Diaminopimelate <=> NADPH + NH3 + H+ + L-2-Amino-6-oxopimelate in the cytosol. meso-2,6-diaminoheptanedioate:NADP+ oxidoreductase (deaminating) (EC 1.4.1.16), encoded by CGC64_RS17780.
- L-2-Amino-6-oxopimelate <=> H2O + H+ + tetrahydrodipicolinate in the cytosol. rxn03012 (EC 3.5.99.-), no gene assigned.
- H+ + meso-2,6-Diaminopimelate => CO2 + L-Lysine in the cytosol. meso-2,6-diaminoheptanedioate carboxy-lyase (L-lysine-forming) (EC 4.1.1.20), encoded by CGC64_RS15105.
- 2-Oxoglutarate + LL-2,6-Diaminopimelate => H2O + L-Glutamate + H+ + tetrahydrodipicolinate in the cytosol. LL-2,6-diaminoheptanedioate:2-oxoglutarate aminotransferase (EC 2.6.1.83), encoded by CGC64_RS14325.
- NADPH + H+ + Dihydrodipicolinate => NADP + tetrahydrodipicolinate in the cytosol. 2,3,4,5-Tetrahydrodipicolinate:NADP+ oxidoreductase (EC 1.3.1.26), no gene assigned.